# Cardiolipin Biosynthesis CL(14:0/i-16:0/20:0/i-21:0) (SMP0203653)

Organism: Homo sapiens
Category: Metabolic

## Description
Cardiolipin (CL) is an important component of the inner mitochondrial membrane where it constitutes about 20% of the total lipid composition. It is essential for the optimal function of numerous enzymes that are involved in mitochondrial energy metabolism (Wikipedia). Cardiolipin biosynthesis occurs mainly in the mitochondria, but there also exists an alternative synthesis route for CDP-diacylglycerol that takes place in the endoplasmic reticulum. This second route may supplement this pathway. All membrane-localized enzymes are coloured dark green in the image. First, dihydroxyacetone phosphate (or glycerone phosphate) from glycolysis is used by the cytosolic enzyme glycerol-3-phosphate dehydrogenase [NAD(+)] to synthesize sn-glycerol 3-phosphate. Second, the mitochondrial outer membrane enzyme glycerol-3-phosphate acyltransferase esterifies an acyl-group to the sn-1 position of sn-glycerol 3-phosphate to form 1-acyl-sn-glycerol 3-phosphate (lysophosphatidic acid or LPA). Third, the enzyme 1-acyl-sn-glycerol-3-phosphate acyltransferase converts LPA into phosphatidic acid (PA or 1,2-diacyl-sn-glycerol 3-phosphate) by esterifying an acyl-group to the sn-2 position of the glycerol backbone. PA is then transferred to the inner mitochondrial membrane to continue cardiolipin synthesis. Fourth, magnesium-dependent phosphatidate cytidylyltransferase catalyzes the conversion of PA into CDP-diacylglycerol. Fifth, CDP-diacylglycerol--glycerol-3-phosphate 3-phosphatidyltransferase synthesizes phosphatidylglycerophosphate (PGP). Sixth, phosphatidylglycerophosphatase and protein-tyrosine phosphatase dephosphorylates PGP to form phosphatidylglycerol (PG). Last, cardiolipin synthase catalyzes the synthesis of cardiolipin by transferring a phosphatidyl group from a second CDP-diacylglycerol to PG. It requires a divalent metal cation cofactor.

## References
PMID 16678169, PMID 21173190, PMID 22409430, PMID 18238778, PMID 16460752, PMID 24549054, PMID 7772607, PMID 14702039, PMID 17974005